A KEGG organism pathway
Organism: Anseongella ginsenosidimutans (Prokaryotes > Bacteria > Bacteroidota > Anseongella)
Derived from the reference map by orthology, which does not show that the pathway is active here.

Reaction sequence 1:
1. D-Fructose 6-phosphate <=> D-Mannose 6-phosphate. D-Mannose 6-phosphate <=> D-Fructose 6-phosphate (R00772, EC 5.3.1.8). Catalysed by mannose-6-phosphate isomerase: FRZ59_11765; glucose/mannose-6-phosphate isomerase: FRZ59_07000.
2. D-Mannose 6-phosphate <=> D-Mannose 1-phosphate (R01818, EC 5.4.2.8). Catalysed by phosphomannomutase: glmM (FRZ59_13130).
3. D-Mannose 1-phosphate => GDP-mannose. GTP + D-Mannose 1-phosphate <=> Diphosphate + GDP-mannose (R00885, EC 2.7.7.13). Catalysed by mannose-1-phosphate guanylyltransferase: FRZ59_13575.
4. GDP-mannose => GDP-4-dehydro-6-deoxy-D-mannose. GDP-mannose <=> GDP-4-dehydro-6-deoxy-D-mannose + H2O (R00888, EC 4.2.1.47). Catalysed by GDPmannose 4,6-dehydratase: gmd (FRZ59_07005).
5. GDP-4-dehydro-6-deoxy-D-mannose => GDP-4-amino-4,6-dideoxy-alpha-D-mannose. GDP-4-amino-4,6-dideoxy-alpha-D-mannose + 2-Oxoglutarate <=> GDP-4-dehydro-6-deoxy-D-mannose + L-Glutamate (R10460, EC 2.6.1.102). Catalysed by perosamine synthetase: FRZ59_07145, FRZ59_07510.

Reaction sequence 2:
1. D-Ribulose 5-phosphate => D-Arabinose 5-phosphate. D-Arabinose 5-phosphate <=> D-Ribulose 5-phosphate (R01530, EC 5.3.1.13). Catalysed by arabinose-5-phosphate isomerase: FRZ59_13570.
2. D-Arabinose 5-phosphate => 3-Deoxy-D-manno-octulosonate 8-phosphate. 3-Deoxy-D-manno-octulosonate 8-phosphate + Orthophosphate <=> Phosphoenolpyruvate + D-Arabinose 5-phosphate + H2O (R03254, EC 2.5.1.55). Catalysed by 2-dehydro-3-deoxyphosphooctonate aldolase (KDO 8-P synthase): FRZ59_13560.
3. 3-Deoxy-D-manno-octulosonate 8-phosphate => 3-Deoxy-D-manno-octulosonate. 3-Deoxy-D-manno-octulosonate 8-phosphate + H2O <=> 3-Deoxy-D-manno-octulosonate + Orthophosphate (R03350, EC 3.1.3.45). Catalysed by 3-deoxy-D-manno-octulosonate 8-phosphate phosphatase (KDO 8-P phosphatase): FRZ59_10450.
4. 3-Deoxy-D-manno-octulosonate => CMP-3-deoxy-D-manno-octulosonate. CTP + 3-Deoxy-D-manno-octulosonate <=> Diphosphate + CMP-3-deoxy-D-manno-octulosonate (R03351, EC 2.7.7.38). Catalysed by 3-deoxy-manno-octulosonate cytidylyltransferase (CMP-KDO synthetase): kdsB (FRZ59_10650).

Reaction sequence 3:
1. D-Glucose 1-phosphate => dTDP-glucose. dTTP + D-Glucose 1-phosphate <=> Diphosphate + dTDP-glucose (R02328, EC 2.7.7.24). Catalysed by glucose-1-phosphate thymidylyltransferase: rfbA (FRZ59_07020).
2. dTDP-glucose => dTDP-4-oxo-6-deoxy-D-glucose. dTDP-glucose <=> dTDP-4-oxo-6-deoxy-D-glucose + H2O (R06513, EC 4.2.1.46). Catalysed by dTDP-glucose 4,6-dehydratase: rfbB (FRZ59_07015), FRZ59_18205.
3. dTDP-4-oxo-6-deoxy-D-glucose <=> dTDP-4-dehydro-beta-L-rhamnose (R06514, EC 5.1.3.13). Catalysed by dTDP-4-dehydrorhamnose 3,5-epimerase: rfbC (FRZ59_02230).
4. dTDP-4-dehydro-beta-L-rhamnose => dTDP-L-rhamnose. dTDP-L-rhamnose + NADP+ <=> dTDP-4-dehydro-beta-L-rhamnose + NADPH + H+ (R02777, EC 1.1.1.133). Catalysed by dTDP-4-dehydrorhamnose reductase: FRZ59_16820.

Reaction sequence 4:
1. UDP-glucose => UDP-glucuronate. UDP-glucose + H2O + 2 NAD+ <=> UDP-glucuronate + 2 NADH + 2 H+ (R00286, EC 1.1.1.22). Catalysed by UDPglucose 6-dehydrogenase: FRZ59_14075, FRZ59_18210.
2. UDP-glucuronate <=> UDP-D-galacturonate (R01385, EC 5.1.3.6). Catalysed by UDP-glucuronate 4-epimerase: FRZ59_00845.

Reaction sequence 5 (genes listed for only part of it):
1. Sedoheptulose 7-phosphate <=> D-glycero-beta-D-manno-Heptose 7-phosphate (R05645, EC 5.3.1.28). Catalysed by D-sedoheptulose 7-phosphate isomerase: lpcA (FRZ59_06700).
2. D-glycero-beta-D-manno-Heptose 7-phosphate => D-glycero-beta-D-manno-Heptose 1,7-bisphosphate. ATP + D-glycero-beta-D-manno-Heptose 7-phosphate <=> ADP + D-glycero-beta-D-manno-Heptose 1,7-bisphosphate (R05646, EC 2.7.1.167). Catalysed by D-beta-D-heptose 7-phosphate kinase / D-beta-D-heptose 1-phosphate adenosyltransferase: rfaE2 (FRZ59_11310); D-glycero-beta-D-manno-heptose-7-phosphate kinase: FRZ59_10775.
3. D-glycero-beta-D-manno-Heptose 1,7-bisphosphate => D-glycero-beta-D-manno-Heptose 1-phosphate. D-glycero-beta-D-manno-Heptose 1,7-bisphosphate + H2O <=> D-glycero-beta-D-manno-Heptose 1-phosphate + Orthophosphate (R05647, EC 3.1.3.82). Catalysed by D-glycero-D-manno-heptose 1,7-bisphosphate phosphatase: FRZ59_16010.
4. D-glycero-beta-D-manno-Heptose 1-phosphate => ADP-D-glycero-beta-D-manno-heptose. ATP + D-glycero-beta-D-manno-Heptose 1-phosphate <=> Diphosphate + ADP-D-glycero-beta-D-manno-heptose (R05644, EC 2.7.7.70). Catalysed by D-beta-D-heptose 7-phosphate kinase / D-beta-D-heptose 1-phosphate adenosyltransferase: rfaE2; D-glycero-beta-D-manno-heptose 1-phosphate adenylyltransferase: rfaE2 (FRZ59_02920).
5. ADP-D-glycero-beta-D-manno-heptose => ADP-L-glycero-beta-D-manno-heptose. Reaction R05176. No gene is listed for this step.

Reaction sequence 6 (genes listed for only part of it):
1. D-Fructose 6-phosphate => D-Glucosamine 6-phosphate. L-Glutamine + D-Fructose 6-phosphate <=> L-Glutamate + D-Glucosamine 6-phosphate (R00768, EC 2.6.1.16). Catalysed by glutamine---fructose-6-phosphate transaminase (isomerizing): glmS (FRZ59_17975).
2. D-Glucosamine 6-phosphate => alpha-D-Glucosamine 1-phosphate. Reaction R02060. No gene is listed for this step.
3. alpha-D-Glucosamine 1-phosphate => N-Acetyl-alpha-D-glucosamine 1-phosphate. Reaction R05332. No gene is listed for this step.
4. N-Acetyl-alpha-D-glucosamine 1-phosphate => UDP-N-acetyl-alpha-D-glucosamine. Reaction R00416. No gene is listed for this step.
5. UDP-N-acetyl-alpha-D-glucosamine => UDP-N-acetyl-3-(1-carboxyvinyl)-D-glucosamine. Phosphoenolpyruvate + UDP-N-acetyl-alpha-D-glucosamine <=> UDP-N-acetyl-3-(1-carboxyvinyl)-D-glucosamine + Orthophosphate (R00660, EC 2.5.1.7). Catalysed by UDP-N-acetylglucosamine 1-carboxyvinyltransferase: murA (FRZ59_11420).
6. UDP-N-acetyl-3-(1-carboxyvinyl)-D-glucosamine => UDP-N-acetylmuramate. UDP-N-acetylmuramate + NAD+ <=> UDP-N-acetyl-3-(1-carboxyvinyl)-D-glucosamine + NADH + H+ (R03191, EC 1.3.1.98). Catalysed by UDP-N-acetylmuramate dehydrogenase: murB (FRZ59_08055). Alternatively: UDP-N-acetylmuramate + NADP+ <=> UDP-N-acetyl-3-(1-carboxyvinyl)-D-glucosamine + NADPH + H+ (R03192, EC 1.3.1.98). Catalysed by UDP-N-acetylmuramate dehydrogenase: murB.

Reaction sequence 7 (genes listed for only part of it):
1. Sedoheptulose 7-phosphate <=> D-glycero-alpha-D-manno-Heptose 7-phosphate (R09769, EC 5.3.1.28). Catalysed by D-sedoheptulose 7-phosphate isomerase: lpcA.
2. D-glycero-alpha-D-manno-Heptose 7-phosphate => D-glycero-alpha-D-manno-Heptose 1,7-bisphosphate. Reaction R09770. No gene is listed for this step.
3. D-glycero-alpha-D-manno-Heptose 1,7-bisphosphate => D-glycero-alpha-D-manno-Heptose 1-phosphate. D-glycero-alpha-D-manno-Heptose 1,7-bisphosphate + H2O <=> D-glycero-alpha-D-manno-Heptose 1-phosphate + Orthophosphate (R09771, EC 3.1.3.83). Catalysed by D-glycero-D-manno-heptose 1,7-bisphosphate phosphatase: FRZ59_16010.
4. D-glycero-alpha-D-manno-Heptose 1-phosphate => GDP-D-glycero-alpha-D-manno-heptose. Reaction R09772. No gene is listed for this step.

Reaction sequence 8 (genes listed for only part of it):
1. UDP-N-acetyl-alpha-D-glucosamine => UDP-N-acetyl-2-amino-2-deoxy-D-glucuronate. UDP-N-acetyl-alpha-D-glucosamine + 2 NAD+ + H2O <=> UDP-N-acetyl-2-amino-2-deoxy-D-glucuronate + 2 NADH + 2 H+ (R00421, EC 1.1.1.136). Catalysed by UDP-N-acetyl-D-glucosamine/UDP-N-acetyl-D-galactosamine dehydrogenase: FRZ59_07135.
2. UDP-N-acetyl-2-amino-2-deoxy-D-glucuronate <=> UDP-N-acetyl-D-galactosaminuronic acid. Reaction R08706. No gene is listed for this step.
3. From the substrate of step 1: UDP-N-acetyl-alpha-D-glucosamine <=> UDP-N-acetyl-D-galactosamine. Reaction R00418. No gene is listed for this step.
4. UDP-N-acetyl-D-galactosamine => UDP-N-acetyl-D-galactosaminuronic acid. UDP-N-acetyl-D-galactosamine + 2 NAD+ + H2O <=> UDP-N-acetyl-D-galactosaminuronic acid + 2 NADH + 2 H+ (R06894, EC 1.1.1.-). Catalysed by UDP-N-acetyl-D-glucosamine/UDP-N-acetyl-D-galactosamine dehydrogenase: FRZ59_07135.

Reaction sequence 9 (genes listed for only part of it):
1. UDP-N,N'-diacetylbacillosamine => 2,4-Diacetamido-2,4,6-trideoxy-D-mannopyranose. UDP-N,N'-diacetylbacillosamine + H2O <=> UDP + 2,4-Diacetamido-2,4,6-trideoxy-D-mannopyranose (R10187, EC 3.2.1.184). Catalysed by GDP/UDP-N,N'-diacetylbacillosamine 2-epimerase (hydrolysing): neuC (FRZ59_07160).
2. 2,4-Diacetamido-2,4,6-trideoxy-D-mannopyranose => N,N'-Diacetyllegionaminate. 2,4-Diacetamido-2,4,6-trideoxy-D-mannopyranose + Phosphoenolpyruvate + H2O <=> N,N'-Diacetyllegionaminate + Orthophosphate (R10304, EC 2.5.1.101). Catalysed by N,N'-diacetyllegionaminate synthase: neuB (FRZ59_07155), FRZ59_07170.
3. N,N'-Diacetyllegionaminate => CMP-N,N'-diacetyllegionaminate. Reaction R10182. No gene is listed for this step.

Further reactions:
1,6-Anhydro-N-acetyl-beta-muramate => N-Acetylmuramic acid 6-phosphate. ATP + 1,6-Anhydro-N-acetyl-beta-muramate + H2O <=> ADP + N-Acetylmuramic acid 6-phosphate (R12755, EC 2.7.1.170). Catalysed by anhydro-N-acetylmuramic acid kinase: FRZ59_03640.
alpha-D-Glucose => alpha-D-Glucose 6-phosphate. ATP + alpha-D-Glucose <=> ADP + alpha-D-Glucose 6-phosphate (R01786, EC 2.7.1.2). Catalysed by glucokinase: FRZ59_12785.
myo-Inositol => D-Glucuronate. myo-Inositol + Oxygen <=> D-Glucuronate + H2O (R01184, EC 1.13.99.1). Catalysed by inositol oxygenase: FRZ59_04870.
alpha-D-Galactose => alpha-D-Galactose 1-phosphate. ATP + alpha-D-Galactose <=> ADP + alpha-D-Galactose 1-phosphate (R01092, EC 2.7.1.6). Catalysed by galactokinase: FRZ59_05225.
GDP-4-dehydro-6-deoxy-D-mannose => GDP-L-fucose. GDP-L-fucose + NADP+ <=> GDP-4-dehydro-6-deoxy-D-mannose + NADPH + H+ (R05692, EC 1.1.1.271). Catalysed by GDP-L-fucose synthase: FRZ59_05165.
UDP-N-acetyl-alpha-D-glucosamine <=> UDP-N-acetyl-D-mannosamine (R00420, EC 5.1.3.14). Catalysed by UDP-N-acetylglucosamine 2-epimerase (non-hydrolysing): FRZ59_07345.
UDP-glucose <=> UDP-alpha-D-galactose (R00291, EC 5.1.3.2). Catalysed by UDP-glucose 4-epimerase: galE (FRZ59_18200).
alpha-D-Glucose 6-phosphate <=> D-Fructose 6-phosphate (R13199, EC 5.3.1.9). Catalysed by glucose/mannose-6-phosphate isomerase: FRZ59_07000.
D-Fructose => D-Fructose 6-phosphate. ATP + D-Fructose <=> ADP + D-Fructose 6-phosphate (R00760, EC 2.7.1.4). Catalysed by fructokinase: FRZ59_03430, FRZ59_05590.

Name of this pathway: Biosynthesis of nucleotide sugars - Anseongella ginsenosidimutans
KEGG pathway agd01250
Class: Pathway map

Modules complete in this genome:
CMP-KDO biosynthesis, ribulose-5P => CMP-KDO (M00063)
dTDP-L-Rha biosynthesis, Glc-1P => dTDP-L-Rha (M00793)
GDP-L-Fuc biosynthesis, GDP-Man => GDP-L-Fuc (M01016)
UDP-GlcA/GalA biosynthesis, UDP-Glc => UDP-GlcA => UDP-GalA (M00999)
GDP-D-Rha4N biosynthesis, Fru-6P => GDP-D-Rha4N (M01006)
GDP-Man biosynthesis, Fru-6P => GDP-Man (M01000)
